# Cardiolipin Biosynthesis CL(a-13:0/18:0/24:0/a-25:0) (SMP0239654)

Organism: Homo sapiens
Category: Metabolite Pathway / Metabolic

## Description
Cardiolipin (CL) is an important component of the inner mitochondrial membrane where it constitutes about 20% of the total lipid composition. It is essential for the optimal function of numerous enzymes that are involved in mitochondrial energy metabolism (Wikipedia). Cardiolipin biosynthesis occurs mainly in the mitochondria, but there also exists an alternative synthesis route for CDP-diacylglycerol that takes place in the endoplasmic reticulum. This second route may supplement this pathway. All membrane-localized enzymes are coloured dark green in the image. First, dihydroxyacetone phosphate (or glycerone phosphate) from glycolysis is used by the cytosolic enzyme glycerol-3-phosphate dehydrogenase [NAD(+)] to synthesize sn-glycerol 3-phosphate. Second, the mitochondrial outer membrane enzyme glycerol-3-phosphate acyltransferase esterifies an acyl-group to the sn-1 position of sn-glycerol 3-phosphate to form 1-acyl-sn-glycerol 3-phosphate (lysophosphatidic acid or LPA). Third, the enzyme 1-acyl-sn-glycerol-3-phosphate acyltransferase converts LPA into phosphatidic acid (PA or 1,2-diacyl-sn-glycerol 3-phosphate) by esterifying an acyl-group to the sn-2 position of the glycerol backbone. PA is then transferred to the inner mitochondrial membrane to continue cardiolipin synthesis. Fourth, magnesium-dependent phosphatidate cytidylyltransferase catalyzes the conversion of PA into CDP-diacylglycerol. Fifth, CDP-diacylglycerol--glycerol-3-phosphate 3-phosphatidyltransferase synthesizes phosphatidylglycerophosphate (PGP). Sixth, phosphatidylglycerophosphatase and protein-tyrosine phosphatase dephosphorylates PGP to form phosphatidylglycerol (PG). Last, cardiolipin synthase catalyzes the synthesis of cardiolipin by transferring a phosphatidyl group from a second CDP-diacylglycerol to PG. It requires a divalent metal cation cofactor.

## Reactions among these elements
1. Dihydroxyacetone phosphate + NADH => Glycerol 3-phosphate + NAD; catalyst: Glycerol-3-phosphate dehydrogenase [NAD(+)], cytoplasmic (GPD1)
2. Anteisotridecanoyl-CoA + Glycerol 3-phosphate => Coenzyme A + LysoPA(a-13:0/0:0); catalyst: Glycerol-3-phosphate acyltransferase (GPAM)

## Proteins
Glycerol-3-phosphate dehydrogenase [NAD(+)], cytoplasmic (GPD1, P21695); 1-Acyl-sn-glycerol-3-phosphate acyltransferase epsilon (AGPAT5, Q9NUQ2); Phosphatidate cytidylyltransferase 2 (CDS2, O95674); CDP-diacylglycerol--glycerol-3-phosphate 3-phosphatidyltransferase, mitochondrial (PGS1, Q32NB8); Phosphatidylglycerophosphatase and protein-tyrosine phosphatase 1 (PTPMT1, Q8WUK0); Cardiolipin synthase (CRLS1, Q9UJA2); Glycerol-3-phosphate acyltransferase

## Genes in the diagram
GPAM

## Metabolites
Anteisotridecanoyl-CoA; Coenzyme A; Cytidine monophosphate; Cytidine triphosphate; Dihydroxyacetone phosphate; Glycerol 3-phosphate; Hydrogen Ion; LysoPA(a-13:0/0:0); NAD; NADH; PG(16:0/16:0); Phosphate; Pyrophosphate; Stearoyl-CoA; Water

## References
PMID 16678169, PMID 21173190, PMID 22409430, PMID 16460752, PMID 24549054, PMID 7772607, PMID 14702039, PMID 17974005